One subsystem of Campylobacter_jejuni_subsp__jejuni_M129_SEED_model (emmamglass/reconstructor), a genome-scale metabolic model of Campylobacter jejuni: 12 reactions and 6 genes.
The model file names no subsystems; reactions are grouped by the subsystem or pathway that their identifiers have in BiGG, VMH, KEGG or MetaCyc, so a group may be only a fragment of its pathway.

- NADPH + H+ + 1-Hydroxy-2-methyl-2-butenyl 4-diphosphate => H2O + NADP + DMAPP in the cytosol_0. dimethyallyl diphosphate:NADP+ oxidoreductase (EC 1.17.1.2), encoded by fig|1349827.3.peg.856.
- Isopentenyldiphosphate + DMAPP <=> PPi + H+ + Geranyldiphosphate in the cytosol_0. Dimethylallyl-diphosphate:isopentenyl-diphosphate (EC 2.5.1.1), encoded by unknown genes and fig|1349827.3.peg.1741 and unknown gene.
- Isopentenyldiphosphate + Geranyldiphosphate <=> PPi + H+ + Farnesyldiphosphate in the cytosol_0. Geranyl-diphosphate:isopentenyl-diphosphate geranyltrans-transferase (EC 2.5.1.10), encoded by (unknown gene and fig|1349827.3.peg.1741 and unknown genes or fig|1349827.3.peg.1741.
- 8 Isopentenyldiphosphate + Farnesyldiphosphate <=> 8 PPi + 8 H+ + Bactoprenyl diphosphate in the cytosol_0. Undecaprenyl diphosphate synthase (EC 2.5.1.31), encoded by fig|1349827.3.peg.792.
- DMAPP => Isopentenyldiphosphate in the cytosol_0. Isopentenyl-diphosphate delta3-delta2-isomerase (EC 5.3.3.2), encoded by unknown gene.
- NADP + 2-C-methyl-D-erythritol4-phosphate <=> NADPH + H+ + 1-deoxy-D-xylulose5-phosphate in the cytosol_0. 1-Deoxy-D-xylulose-5-phosphate isomeroreductase (EC 1.1.1.267), encoded by fig|1349827.3.peg.1446.
- NADH + H+ + 1-Hydroxy-2-methyl-2-butenyl 4-diphosphate => H2O + NAD + DMAPP in the cytosol_0. 1-hydroxy-2-methyl-2-(E)-butenyl 4-diphosphate reductase (dmpp) (EC 1.17.1.2), encoded by fig|1349827.3.peg.856.
- NADH + H+ + 1-Hydroxy-2-methyl-2-butenyl 4-diphosphate => H2O + NAD + Isopentenyldiphosphate in the cytosol_0. isopentenyl diphosphate NAD plus oxidoreductase (EC 1.17.1.2), encoded by fig|1349827.3.peg.856.
- CTP + 2-C-methyl-D-erythritol4-phosphate <=> PPi + 4--cytidine5-diphospho-2-C-methyl-D-erythritol in the cytosol_0. CTP: 2-C-Methyl-D-erythritol 4-phosphate cytidylyltransferase (EC 2.7.7.60), encoded by fig|1349827.3.peg.1702.
- ATP + 4--cytidine5-diphospho-2-C-methyl-D-erythritol <=> ADP + H+ + 2-phospho-4--cytidine5-diphospho-2-C-methyl-D-erythritol in the cytosol_0. ATP 4 Cytidine 5 diphospho 2 C methyl D erythritol 2 phosphotransferase (EC 2.7.1.148), encoded by fig|1349827.3.peg.1159.
- 2-phospho-4--cytidine5-diphospho-2-C-methyl-D-erythritol <=> CMP + 2-C-methyl-D-erythritol2-4-cyclodiphosphate in the cytosol_0. 2 Phospho 4 cytidine 5 diphospho 2 C methyl D erythritol CMP lyase cyclizing (EC 4.6.1.12), encoded by fig|1349827.3.peg.1702.
- NADPH + H+ + 1-Hydroxy-2-methyl-2-butenyl 4-diphosphate => H2O + NADP + Isopentenyldiphosphate in the cytosol_0. isopentenyl-diphosphate:NAD(P)+ oxidoreductase (EC 1.17.1.2), encoded by fig|1349827.3.peg.856.

Subsystem: Terpenoid backbone biosynthesis